One subsystem of filtered-Reactions.tbl (DriesClose/Validation-PaRMMoSaHN), a genome-scale metabolic model of an organism or community that the file does not name: 4 reactions and 3 genes.

reaction | equation | compartment | EC | gene rule | PMID
1,4-alpha-D-Glucan:orthophosphate alpha-D-glucosyltransferase | Phosphate + Starch → Glucose-1-phosphate + Amylose | cytosol | 2.4.1.1 | KDHFCO_09675 | -
glycogen phosphorylase | Phosphate + branching glycogen ⇌ Glucose-1-phosphate + glycogen(n-1)branch | cytosol | 2.4.1.1 | KDHFCO_09675 | -
Cyclomaltodextrin dextrin-hydrolase (decyclizing) | H2O + Cyclomaltodextrin ⇌ Maltodextrin | cytosol | 3.2.1.54, 3.2.1.12, 3.2.1.13 | KDHFCO_03910 or KDHFCO_09670 | -
R06185 | Phosphate + Dextrin → Glucose-1-phosphate + Amylose | cytosol | 2.4.1.1 | KDHFCO_09675 | -

Genes: KDHFCO_09675, KDHFCO_03910, KDHFCO_09670

Subsystem: starch degradation III